SA_300T_an (abzuniga22/gem3): Fatty Acid Degradation
Organism: an organism or community that the file does not name
7 reactions and 7 genes.
The model file names no subsystems; reactions are grouped by the subsystem or pathway that their identifiers have in BiGG, VMH, KEGG or MetaCyc, so a group may be only a fragment of its pathway.

1. acyl-CoA dehydrogenase (butanoyl-CoA), EC 1.3.1.44, 1.3.1.9, 1.3.99.2
   H+ + Crotonoyl-CoA + NADH → NAD+ + Butanoyl-CoA  (cytosol)
   Genes: USA300HOU_2267 or SA451516_226

2. acyl-CoA dehydrogenase (octanoyl-CoA), EC 1.3.99.3
   H+ + NADH + trans-Oct-2-enoyl-CoA → NAD+ + Octanoyl-CoA (n-C8:0CoA)  (cytosol)

3. acetyl-CoA C-acetyltransferase, EC 2.3.1.9
   2 Acetyl-CoA ⇌ CoA + Acetoacetyl-CoA  (cytosol)
   Genes: USA300HOU_0375 or (USA300HOU_0569 or USA300HOU_0240)

4. acetyl-CoA C-acyltransferase (hexanoyl-CoA) (r), EC 2.3.1.9
   Acetyl-CoA + Hexanoyl-CoA (n-C6:0CoA) ⇌ CoA + 3-Oxooctanoyl-CoA  (cytosol)
   Genes: USA300HOU_0240 or USA300HOU_0569

5. acetyl-CoA C-acyltransferase (tetradecanoyl-CoA) (r), EC 2.3.1.155, 2.3.1.16, 2.3.1.9
   Acetyl-CoA + Tetradecanoyl-CoA (n-C14:0CoA) ⇌ CoA + 3-Oxohexadecanoyl-CoA  (cytosol)
   Genes: USA300HOU_0240 or USA300HOU_0569

6. 3-hydroxyacyl-CoA dehydrogenase (3-oxohexadecanoyl-CoA), EC 1.1.1.211, 1.1.1.35
   H+ + NADH + 3-Oxohexadecanoyl-CoA ⇌ NAD+ + (S)-3-Hydroxyhexadecanoyl-CoA  (cytosol)
   Genes: USA300HOU_0241

7. fatty-acid--CoA ligase (hexadecanoate), EC 6.2.1.3
   ATP + CoA + Hexadecanoate (n-C16:0) → Diphosphate + AMP + Palmitoyl-CoA (n-C16:0CoA)  (cytosol)
   Genes: USA300HOU_0243

Genes: USA300HOU_2267, SA451516_226, USA300HOU_0375, USA300HOU_0569, USA300HOU_0240, USA300HOU_0243, USA300HOU_0241